GCA_000024265.1 (dienerlab/2026_strain_course): glycine betaine degradation I
Organism: an organism or community that the file does not name
3 reactions and 1 gene.

- H2O + 2-iminiopropanoate → Pyruvate + NH3 in the cytosol. 2-iminopropanoate deaminase (EC 3.5.99.10), no gene assigned.
- H2O + Glycine + 5-10-Methylenetetrahydrofolate ⇌ L-Serine + Tetrahydrofolate in the cytosol. 5,10-Methylenetetrahydrofolate:glycine hydroxymethyltransferase (EC 2.1.2.1), encoded by CP001726_1_1034.
- L-Serine + H4MPT → H2O + Glycine + 5,10-Methylenetetrahydromethanopterin in the cytosol. 5,10-methylenetetrahydromethanopterin:glycine hydroxymethyltransferase (EC 2.1.2.1), encoded by CP001726_1_1034. Closed in the default model.